AGORA2 Enterococcus faecalis UAA769: Folate metabolism
Organism: Enterococcus faecalis UAA769
22 reactions and 15 genes.

1. 4-amino-4-deoxychorismate synthase, EC 2.6.1.85
   chorismate + L-glutamine -> 4-amino-4-deoxychorismate + L-glutamate  (cytosol)
   MetaNetX MNXR30623

2. 4-aminobenzoate synthase, EC 4.1.3.38
   4-amino-4-deoxychorismate -> 4-Aminobenzoate + H+ + Pyruvate  (cytosol)
   MetaNetX MNXR467

3. dihydropteroate synthase, EC 2.5.1.15
   2-Amino-4-hydroxy-6-hydroxymethyl-7,8-dihydropteridine + 4-Aminobenzoate -> Dihydropteroate + H2O  (cytosol)
   Genes: SC7_RS04685
   MetaNetX MNXR1587

4. dihydrofolate synthase, EC 6.3.2.12
   ATP + Dihydropteroate + L-glutamate -> ADP + 7,8-Dihydrofolate + H+ + phosphate  (cytosol)
   Genes: 1157369.3.2862_11_19.peg
   MetaNetX MNXR32670

5. dihydrofolate reductase, EC 1.5.1.3
   7,8-Dihydrofolate + NADP+ <-> Folate + NADPH  (cytosol)
   Genes: SC7_RS10685
   MetaNetX MNXR2269

6. Dihydrofolate Reductase, EC 1.5.1.3
   7,8-Dihydrofolate + H+ + NADPH <-> NADP+ + 5,6,7,8-Tetrahydrofolate  (cytosol)
   Genes: 1157369.3.1710_12.peg or 1157369.3.314_12.peg
   Rhea 15012; KEGG R00939; MetaNetX MNXR97401

7. TetrahydrofolateL-glutamate gamma-ligase (ADP-forming), EC 6.3.2.17
   ATP + L-glutamate + 5,6,7,8-Tetrahydrofolate -> ADP + H+ + phosphate + Tetrahydrofolyl-[Glu](2)  (cytosol)
   Genes: 1157369.3.2862_11_19.peg
   MetaNetX MNXR82872

8. Formate-Tetrahydrofolate Ligase, EC 6.3.2.17
   ATP + Formate + 5,6,7,8-Tetrahydrofolate -> 10-Formyltetrahydrofolate + ADP + phosphate  (cytosol)
   Genes: SC7_RS11380
   MetaNetX MNXR2319

9. Folylpolyglutamate Synthetase (10Fthf), EC 6.3.2.17
   10-Formyltetrahydrofolate + ATP + 4 L-glutamate -> 10-formyltetrahydrofolate-[Glu](5) + ADP + 3 H2O + H+ + phosphate  (cytosol)
   Genes: SC7_RS16065 and SC7_RS16065
   MetaNetX MNXR81305

10. Methenyltetrahydrofolate Cyclohydrolase, EC 3.5.4.9
   H2O + 5,10-Methenyltetrahydrofolate <-> 10-Formyltetrahydrofolate + H+  (cytosol)
   Genes: SC7_RS11380 or (SC7_RS07845 and SC7_RS07845)
   Rhea 23703; KEGG R01655; MetaNetX MNXR101748

11. dihydropteroate synthase, EC 2.5.1.15
   2-Amino-4-hydroxy-6-hydroxymethyl-7,8-dihydropteridine diphosphate + 4-Aminobenzoate -> Dihydropteroate + Diphosphate  (cytosol)
   Genes: 1157369.3.468.peg
   MetaNetX MNXR69004

12. alkaline phosphatase (Dihydroneopterin), EC 3.1.3.1
   7,8-dihydroneopterin 3-triphosphate(4-) + 3 H2O -> Dihydroneopterin + 2 H+ + 3 phosphate  (cytosol)
   Genes: SC7_RS16195
   MetaNetX MNXR603

13. dihydroneopterin aldolase, EC 4.1.2.25
   Dihydroneopterin -> 2-Amino-4-hydroxy-6-hydroxymethyl-7,8-dihydropteridine + glycolaldehyde  (cytosol)
   Genes: 1157369.3.464_7.peg
   MetaNetX MNXR1567

14. 2-amino-4-hydroxy-6-hydroxymethyldihydropteridine diphosphokinase, EC 2.7.6.3
   2-Amino-4-hydroxy-6-hydroxymethyl-7,8-dihydropteridine + ATP -> 2-Amino-4-hydroxy-6-hydroxymethyl-7,8-dihydropteridine diphosphate + AMP + H+  (cytosol)
   Genes: 1157369.3.465.peg
   MetaNetX MNXR55638

15. Meso-diaminopimelate D-dehydrogenase, EC 1.4.1.16
   meso-2,6-Diaminoheptanedioate + H2O + NADP+ <-> H+ + L-2-Amino-6-oxopimelate + NADPH + Ammonium  (cytosol)
   Genes: 1157369.3.1636.peg
   MetaNetX MNXR93769

16. 5-Formethyltetrahydrofolate Cyclo-Ligase, EC 6.3.3.2
   5-formyltetrahydrofolate(2-) + ATP -> ADP + 5,10-Methenyltetrahydrofolate + phosphate  (cytosol)
   Genes: SC7_RS15825
   Rhea 10491; KEGG R02301; MetaNetX MNXR99668

17. Methylenetetrahydrofolate Dehydrogenase (NADP), EC 1.5.1.5
   5,10-Methylenetetrahydrofolate + NADP+ <-> 5,10-Methenyltetrahydrofolate + NADPH  (cytosol)
   Genes: SC7_RS07845 and SC7_RS07845
   Rhea 22815; KEGG R01220; MetaNetX MNXR101749

18. methylenetetrahydrofolate reductase NADPH2, EC 1.5.1.20
   5-Methyltetrahydrofolate + NADP+ <-> 2 H+ + 5,10-Methylenetetrahydrofolate + NADPH  (cytosol)
   MetaNetX MNXR3645

19. GTP 7, 8-8, 9-Dihydrolase, EC 3.5.4.16
   GTP + H2O -> Formamidopyrimidine nucleoside triphosphate  (cytosol)
   Genes: SC7_RS04675
   MetaNetX MNXR2834

20. Formamidopyrimidine Nucleoside Triphosphate 7, 8-8, 9-Dihydrolase, EC 3.5.4.16
   Formamidopyrimidine nucleoside triphosphate + H2O -> 2,5-Diaminopyrimidine nucleoside triphosphate + Formate + H+  (cytosol)
   Genes: SC7_RS04675
   MetaNetX MNXR85297

21. GTP 7, 8-8, 9-Dihydrolase, EC 3.5.4.16
   2,5-Diaminopyrimidine nucleoside triphosphate -> 2,5-Diamino-6-(5-triphosphoryl-3,4-trihydroxy-2-oxopentyl)- amino-4-oxopyrimidine  (cytosol)
   Genes: SC7_RS04675
   MetaNetX MNXR74388

22. 2-Amino-4-Hydroxy-6- (Erythro-1, 2, 3-Trihydroxypropyl) Dihydropteridine Triphosphate 7, 8-8, 9-Dihydrolase, EC 3.5.4.16
   7,8-dihydroneopterin 3-triphosphate(4-) + H2O -> 2,5-Diamino-6-(5-triphosphoryl-3,4-trihydroxy-2-oxopentyl)- amino-4-oxopyrimidine  (cytosol)
   Genes: SC7_RS04675
   MetaNetX MNXR74304